One subsystem of HalomonasProkkamodelV1 (EnuhBlaise/Halomonas-elongata-Genome-Scale-Model), a genome-scale metabolic model of an organism or community that the file does not name: 22 reactions and 30 genes.
The model file names no subsystems; reactions are grouped by the subsystem or pathway that their identifiers have in BiGG, VMH, KEGG or MetaCyc, so a group may be only a fragment of its pathway.

1. 3-deoxy-D-arabino-heptulosonate 7-phosphate synthetase, EC 2.5.1.54
   D-Erythrose 4-phosphate + H2O + Phosphoenolpyruvate → 2-Dehydro-3-deoxy-D-arabino-heptonate 7-phosphate + Phosphate  (cytosol)
   Genes: JKPJFFLP_00680 or JKPJFFLP_01260

2. 3-dehydroquinate synthase, EC 4.2.3.4
   2-Dehydro-3-deoxy-D-arabino-heptonate 7-phosphate → 3-Dehydroquinate + Phosphate  (cytosol)
   Genes: JKPJFFLP_00478 or JKPJFFLP_00673

3. 3-dehydroquinate dehydratase, irreversible, EC 4.2.1.10
   3-Dehydroquinate → 3-Dehydroshikimate + H2O  (cytosol)
   Genes: JKPJFFLP_00484 or JKPJFFLP_02872

4. Shikimate dehydrogenase, EC 1.1.1.282
   3-Dehydroshikimate + H+ + NADPH ⇌ NADP+ + Shikimate  (cytosol)
   Genes: JKPJFFLP_00188

5. Shikimate kinase, EC 2.7.1.71
   ATP + Shikimate → ADP + H+ + Shikimate 5-phosphate  (cytosol)
   Genes: JKPJFFLP_00478

6. 3-phosphoshikimate 1-carboxyvinyltransferase, EC 2.5.1.19
   Phosphoenolpyruvate + Shikimate 5-phosphate ⇌ 5-O-(1-Carboxyvinyl)-3-phosphoshikimate + Phosphate  (cytosol)
   Genes: JKPJFFLP_00682

7. Chorismate synthase, EC 4.2.3.5
   5-O-(1-Carboxyvinyl)-3-phosphoshikimate → Chorismate + Phosphate  (cytosol)
   Genes: JKPJFFLP_00672

8. Anthranilate synthase, EC 4.1.3.27
   Chorismate + L-Glutamine → Anthranilate + L-Glutamate + H+ + Pyruvate  (cytosol)
   Genes: JKPJFFLP_03441 or JKPJFFLP_03979 or JKPJFFLP_03980 or (JKPJFFLP_03979 and JKPJFFLP_03980)

9. Anthranilate phosphoribosyltransferase, EC 2.4.2.18
   Anthranilate + 5-Phospho-alpha-D-ribose 1-diphosphate → Diphosphate + N-(5-Phospho-D-ribosyl)anthranilate  (cytosol)
   Genes: JKPJFFLP_00675

10. Phosphoribosylanthranilate isomerase (irreversible), EC 5.3.1.24
   N-(5-Phospho-D-ribosyl)anthranilate → 1-(2-Carboxyphenylamino)-1-deoxy-D-ribulose 5-phosphate  (cytosol)
   Genes: JKPJFFLP_00677

11. Indole-3-glycerol-phosphate synthase, EC 4.1.1.48
   1-(2-Carboxyphenylamino)-1-deoxy-D-ribulose 5-phosphate + H+ → C'-(3-Indolyl)-glycerol 3-phosphate + CO2 + H2O  (cytosol)
   Genes: JKPJFFLP_00676

12. Tryptophan synthase (indoleglycerol phosphate), EC 4.2.1.20
   C'-(3-Indolyl)-glycerol 3-phosphate + L-Serine → Glyceraldehyde 3-phosphate + H2O + L-Tryptophan  (cytosol)
   Genes: JKPJFFLP_00679 or (JKPJFFLP_00678 and JKPJFFLP_00679)

13. Tryptophan synthase (indoleglycerol phosphate), EC 4.2.1.20
   C'-(3-Indolyl)-glycerol 3-phosphate → Glyceraldehyde 3-phosphate + Indole  (cytosol)
   Genes: JKPJFFLP_00679

14. Tryptophan synthase (indole), EC 4.2.1.20
   Indole + L-Serine → H2O + L-Tryptophan  (cytosol)
   Genes: JKPJFFLP_00678

15. Phenylalanine transaminase, EC 2.6.1.9
   2-Oxoglutarate + L-Phenylalanine ⇌ L-Glutamate + Phenylpyruvate  (cytosol)
   Genes: JKPJFFLP_00395 or JKPJFFLP_00864 or JKPJFFLP_01912 or JKPJFFLP_02693 or JKPJFFLP_02873 or JKPJFFLP_03527 or JKPJFFLP_05232

16. Tyrosine transaminase, EC 2.6.1.1, 2.6.1.5, 2.6.1.57
   2-Oxoglutarate + L-Tyrosine ⇌ 3-(4-Hydroxyphenyl)pyruvate + L-Glutamate  (cytosol)
   Genes: JKPJFFLP_00395 or JKPJFFLP_00864 or JKPJFFLP_01912 or JKPJFFLP_02873 or JKPJFFLP_03527 or JKPJFFLP_05232

17. Indolepyruvate ferredoxin oxidoreductase (hydroxyphenylpyvurate)
   3-(4-Hydroxyphenyl)pyruvate + CoA + Ferredoxin (oxidized form 4:2) ⇌ CO2 + H+ + 4 Hydroxyphenylacetyl CoA C29H42N7O18P3S + Ferredoxin (reduced form 4:2)  (cytosol)

18. Indolepyruvate ferredoxin oxidoreductase
   CoA + Indolepyruvate + Ferredoxin (oxidized form 4:2) ⇌ CO2 + H+ + Ferredoxin (reduced form 4:2) + S-2-(indol-3-yl)acetyl-CoA  (cytosol)

19. Chorismate mutase, EC 5.4.99.5
   Chorismate → Prephenate  (cytosol)
   Genes: JKPJFFLP_00674 or JKPJFFLP_01259 or JKPJFFLP_01260 or JKPJFFLP_01771 or JKPJFFLP_03226

20. Prephenate dehydrogenase, EC 1.3.1.12
   NAD+ + Prephenate → 3-(4-Hydroxyphenyl)pyruvate + CO2 + NADH  (cytosol)
   Genes: JKPJFFLP_00681 or JKPJFFLP_00682 or JKPJFFLP_01259

21. Prephenate dehydratase, EC 4.2.1.91
   H+ + Prephenate → CO2 + H2O + Phenylpyruvate  (cytosol)
   Genes: JKPJFFLP_01771

22. Indole 3 pyruvate decarboxylase, EC 4.1.1.74
   H+ + Indolepyruvate ⇌ CO2 + Indole 3 acetaldehyde  (cytosol)
   Genes: JKPJFFLP_05522

Genes: JKPJFFLP_00675, JKPJFFLP_03441, JKPJFFLP_03979, JKPJFFLP_03980, JKPJFFLP_00674, JKPJFFLP_01259, JKPJFFLP_01260, JKPJFFLP_01771, JKPJFFLP_03226, JKPJFFLP_00672, JKPJFFLP_00680, JKPJFFLP_00478, JKPJFFLP_00673, JKPJFFLP_00484, JKPJFFLP_02872, JKPJFFLP_00676, JKPJFFLP_05522, JKPJFFLP_00395, JKPJFFLP_00864, JKPJFFLP_01912, JKPJFFLP_02693, JKPJFFLP_02873, JKPJFFLP_03527, JKPJFFLP_05232, JKPJFFLP_00681, JKPJFFLP_00682, JKPJFFLP_00677, JKPJFFLP_00188, JKPJFFLP_00679, JKPJFFLP_00678

Subsystem: Tyrosine, Tryptophan, and Phenylalanine Metabolism